Terpenoid backbone biosynthesis in Bacillus cereus HuB2 9
Subsystem of AGORA2 Bacillus cereus HuB2 9, a genome-scale metabolic model of Bacillus cereus HuB2 9, version 2.01. It holds 18 reactions and 21 genes.

reaction | equation | compartment | EC | gene rule | PMID
1-deoxy-D-xylulose 5-phosphate synthase | Glyceraldehyde 3-phosphate + proton + Pyruvate → Carbon dioxide + 1-deoxy-D-xylulose 5-phosphate | cytosol | 4.1.3.37 | 1053209.3.1344.peg | -
1-deoxy-D-xylulose reductoisomerase, reversible | 1-deoxy-D-xylulose 5-phosphate + proton + Nicotinamide adenine dinucleotide phosphate - reduced ⇌ 2-C-methyl-D-erythritol 4-phosphate + Nicotinamide adenine dinucleotide phosphate | cytosol | 1.1.1.267 | (IGI_RS08575 or IGI_RS10995) or (WP_000241778.1 or WP_000790354.1) | -
2-C-methyl-D-erythritol 4-phosphate cytidylyltransferase | 2-C-methyl-D-erythritol 4-phosphate + CTP + proton → 4-(cytidine 5-diphospho)-2-C-methyl-D-erythritol + Diphosphate | cytosol | 2.7.7.60 | IGI_RS26435 or WP_000288308.1 | -
4-(cytidine 5-diphospho)-2-C-methyl-D-erythritol kinase | 4-(cytidine 5-diphospho)-2-C-methyl-D-erythritol + ATP → 2-phospho-4-(cytidine 5-diphospho)-2-C-methyl-D-erythritol + ADP + proton | cytosol | 2.7.1.148 | IGI_RS00180 | -
2-C-methyl-D-erythritol 2,4-cyclodiphosphate synthase | 2-phospho-4-(cytidine 5-diphospho)-2-C-methyl-D-erythritol → 2-C-methyl-D-erythritol 2,4-cyclodiphosphate + CMP | cytosol | 4.6.1.12 | IGI_RS26430 or WP_000488380.1 | -
2C-methyl-D-erythritol 2,4 cyclodiphosphate dehydratase | 2-C-methyl-D-erythritol 2,4-cyclodiphosphate + Nicotinamide adenine dinucleotide - reduced → 1-hydroxy-2-methyl-2-(E)-butenyl 4-diphosphate + Water + Nicotinamide adenine dinucleotide | cytosol | 1.17.7.1 | IGI_RS06250 | -
1-hydroxy-2-methyl-2-(E)-butenyl 4-diphosphate reductase (dmpp) | 1-hydroxy-2-methyl-2-(E)-butenyl 4-diphosphate + proton + Nicotinamide adenine dinucleotide - reduced → Dimethylallyl diphosphate + Water + Nicotinamide adenine dinucleotide | cytosol | 1.17.1.2 | WP_000706652.1 or IGI_RS06205 | -
4-hydroxy-3-methylbut-2-enyl diphosphate reductase (NADP), reversible | 1-hydroxy-2-methyl-2-(E)-butenyl 4-diphosphate + proton + Nicotinamide adenine dinucleotide phosphate - reduced ⇌ Dimethylallyl diphosphate + Water + Nicotinamide adenine dinucleotide phosphate | cytosol | 1.17.1.2 | IGI_RS06205 or WP_000706652.1 | -
dimethylallyl-diphosphate:leachianone-G 2-dimethylallyltransferase | Dimethylallyl diphosphate + Leachianone G ⇌ Diphosphate + Sophoraflavanone G | cytosol | - | IGI_RS09135 | -
dimethylallyl-diphosphate:naringenin 8-dimethylallyltransferase | Dimethylallyl diphosphate + Naringenin ⇌ Flavaprenin + Diphosphate | cytosol | - | IGI_RS11805 or IGI_RS03370 or WP_000536357.1 | -
1-hydroxy-2-methyl-2-(E)-butenyl 4-diphosphate reductase (ipdp) | 1-hydroxy-2-methyl-2-(E)-butenyl 4-diphosphate + proton + Nicotinamide adenine dinucleotide - reduced → Water + Isopentenyl diphosphate + Nicotinamide adenine dinucleotide | cytosol | 1.17.1.2 | IGI_RS06205 or WP_000706652.1 | -
geranylgeranyltranstransferase | 2-trans,6-trans,10-trans-geranylgeranyl diphosphate(3-) + Isopentenyl diphosphate → all-trans-Pentaprenyl diphosphate + Diphosphate | cytosol | 2.5.1.81 | (IGI_RS19690 or WP_000776088.1) or IGI_RS19700 | -
trans-pentaprenyltranstransferase | Isopentenyl diphosphate + all-trans-Pentaprenyl diphosphate → all-trans-Hexaprenyl diphosphate + Diphosphate | cytosol | 2.5.1.90 | (WP_000776088.1 or IGI_RS19690) or IGI_RS19700 | -
trans-hexaprenyltranstransferase | all-trans-Hexaprenyl diphosphate + Isopentenyl diphosphate → all-trans-Heptaprenyl diphosphate + Diphosphate | cytosol | 2.5.1.30 | (IGI_RS19690 or WP_000776088.1) and IGI_RS19700 | -
all-trans-Heptaprenyltransferase | all-trans-Heptaprenyl diphosphate + Isopentenyl diphosphate → all-trans-Octaprenyl diphosphate + Diphosphate | cytosol | 2.5.1.90 | - | -
prenyl transferase | Farnesyl diphosphate + 4 Isopentenyl diphosphate → all-trans-Heptaprenyl diphosphate + 4 Diphosphate | cytosol | 2.5.1.30 | - | -
isopentenyl-diphosphateNAD(P)+ oxidoreductase | 1-hydroxy-2-methyl-2-(E)-butenyl 4-diphosphate + proton + Nicotinamide adenine dinucleotide phosphate - reduced → Water + Isopentenyl diphosphate + Nicotinamide adenine dinucleotide phosphate | cytosol | 1.17.1.2 | WP_000706652.1 or IGI_RS06205 | -
S-prenyl-L-cysteine:oxygen oxidoreductase | Water + O2 + Prenyl-L-cysteine → L-cysteine + Hydrogen peroxide + Prenal | cytosol | - | WP_001291875.1 | -